# Flagellar assembly - Helicobacter pylori Rif1
KEGG pathway her02040
Organism: Helicobacter pylori Rif1 (Prokaryotes > Bacteria > Campylobacterota > Helicobacter)
The steps and any description are KEGG's general ones. This genome's genes are matched to them by orthology.
Class: Cellular Processes > Cell motility

Genes
  fliE (C695_08085): flagellar hook-basal body protein FliE [K02408]
  fliF (C695_01780): flagellar MS-ring protein [K02409]
  fliG (C695_01785): flagellar motor switch protein G [K02410]
  fliH (C695_01790): flagellar assembly protein H [K02411]
  fliI (C695_07355): flagellum-specific ATP synthase [K02412; EC 7.4.2.8]
  C695_04670: hypothetical protein [K02414]
  fliL (C695_04150): flagellar basal body-associated protein FliL [K02415]
  fliM (C695_05340): flagellar motor switch protein FliM [K02416]
  C695_03015: flagellar motor switch protein [K02417]
  C695_05335: flagellar motor switch protein FliY [K02417]
  fliP (C695_03535): flagellar biosynthesis protein FliP [K02419]
  fliQ (C695_07350): flagellar biosynthesis protein FliQ [K02420]
  fliR (C695_00855): flagellar biosynthesis protein FliR [K02421]
  flhA (C695_05390): flagellar biosynthesis protein FlhA [K02400]
  flhB (C695_03960): flagellar biosynthesis protein FlhB [K02401]
  flgA (C695_07670): flagellar basal body P-ring biosynthesis protein FlgA [K02386]
  flgB (C695_08095): flagellar basal body rod protein FlgB [K02387]
  flgC (C695_08090): flagellar basal body rod protein FlgC [K02388]
  flgD (C695_04675): flagellar basal body rod modification protein [K02389]
  flgE (C695_04680): flagellar hook protein FlgE [K02390]
  flgE (C695_04465): flagellar hook protein FlgE [K02390]
  C695_05645: flagellar basal-body rod protein [K02391]
  flgG (C695_08225): flagellar basal body rod protein FlgG [K02392]
  flgH (C695_01645): flagellar basal body L-ring protein [K02393]
  flgI (C695_01240): flagellar basal body P-ring protein [K02394]
  C695_01235: hypothetical protein [K02395]
  flgK (C695_05780): flagellar hook-associated protein FlgK [K02396]
  flgL (C695_01485): flagellar hook-associated protein FlgL [K02397]
  C695_04300: hypothetical protein [K09860]
  C695_00565: flagellin B [K02406]
  C695_03115: flagellin A [K02406]
  fliD (C695_03875): flagellar capping protein [K02407]
  fliS (C695_03880): flagellar protein FliS [K02422]
  C695_04180: flagellar motor protein MotA [K02556]
  motB (C695_04185): flagellar motor protein MotB [K02557]
  C695_04840: amino acid ABC transporter substrate-binding protein [K02424]
  C695_00430: RNA polymerase sigma factor RpoD [K03086]
  C695_03680: RNA polymerase factor sigma-54 [K03092]
  fliA (C695_05345): flagellar biosynthesis sigma factor [K02405]
